Pathway: Ribosome biogenesis in eukaryotes - Stenotrophomonas sp. WZN-1
KEGG pathway sten03008
Organism: Stenotrophomonas sp. WZN-1 (Prokaryotes > Bacteria > other Gammaproteobacteria > Stenotrophomonas)
Projected from a reference pathway through KEGG orthologs, so not all of it need apply to this organism.
Class: Genetic Information Processing > Translation

## Genes
* CCR98_15475: ribonuclease III [K03685; EC 3.1.26.3]
* CCR98_12890: oligoribonuclease [K13288; EC 3.1.-.-]
